Glycine, serine and threonine metabolism in Microcystis aeruginosa PCC 9806
Subsystem of Microcystis_aeruginosa_PCC_9806_net_KBase_model (jackmeersman/ComputationalBiologyResearch), a genome-scale metabolic model of Microcystis aeruginosa PCC 9806. It holds 20 reactions and 27 genes.
The model file names no subsystems; reactions are grouped by the subsystem or pathway that their identifiers have in BiGG, VMH, KEGG or MetaCyc, so a group may be only a fragment of its pathway.

reaction | equation | compartment | EC | gene rule | PMID
rxn00337_c0: ATP:L-aspartate 4-phosphotransferase | ATP + L-Aspartate ⇌ ADP + 4-Phospho-L-aspartate | cytosol_0 | 2.7.2.4 | ((kb|g.24953.CDS.1572)) or ((kb|g.24953.CDS.2768)) | -
rxn01643_c0: L-Aspartate-4-semialdehyde:NADP+ oxidoreductase (phosphorylating) | NADPH + H+ + 4-Phospho-L-aspartate → NADP + Phosphate + L-Aspartate4-semialdehyde | cytosol_0 | 1.2.1.11 | ((kb|g.24953.CDS.798)) or ((kb|g.24953.CDS.798)) | -
rxn01301_c0: L-Homoserine:NAD+ oxidoreductase | NAD + L-Homoserine ⇌ NADH + H+ + L-Aspartate4-semialdehyde | cytosol_0 | 1.1.1.3 | ((kb|g.24953.CDS.4218 or kb|g.24953.CDS.634)) or ((kb|g.24953.CDS.4218 or kb|g.24953.CDS.634)) | -
rxn01302_c0: L-Homoserine:NADP+ oxidoreductase | NADP + L-Homoserine ⇌ NADPH + H+ + L-Aspartate4-semialdehyde | cytosol_0 | 1.1.1.3 | ((kb|g.24953.CDS.634 or kb|g.24953.CDS.4218)) or ((kb|g.24953.CDS.4218 or kb|g.24953.CDS.634)) | -
rxn00269_c0: glycine oxygen oxidoreductase deaminating | H2O + O2 + Glycine → NH3 + H2O2 + Glyoxalate | cytosol_0 | 1.4.3.19, 1.4.3.2, 1.4.3.3 | kb|g.24953.CDS.2828 | -
rxn01833_c0: Aminoacetone:oxygen oxidoreductase(deaminating)(flavin-containing) | H2O + O2 + Aminoacetone → NH3 + H2O2 + 2-Oxopropanal | cytosol_0 | 1.4.3.21, 1.4.3.4 | kb|g.24953.CDS.2351 | -
rxn01300_c0: ATP:L-homoserine O-phosphotransferase | ATP + L-Homoserine ⇌ ADP + H+ + O-Phospho-L-homoserine | cytosol_0 | 2.7.1.39 | kb|g.24953.CDS.849 or kb|g.24953.CDS.4317 | -
rxn01069_c0: O phospho L homoserine phosphate lyase adding waterL threonine forming | H2O + O-Phospho-L-homoserine → Phosphate + L-Threonine | cytosol_0 | 4.2.3.1, 4.2.99.2 | kb|g.24953.CDS.1332 or kb|g.24953.CDS.4295 | -
rxn00737_c0: L threonine ammonia lyase 2 oxobutanoate forming | L-Threonine → NH3 + 2-Oxobutyrate | cytosol_0 | 4.3.1.19 | kb|g.24953.CDS.2417 | -
rxn00404_c0: L-Arginine:glycine amidinotransferase | Glycine + L-Arginine ⇌ Ornithine + Glycocyamine | cytosol_0 | 2.1.4.1 | kb|g.24953.CDS.3694 | -
rxn12191_c0: rxn12191 | NADP + Choline ⇌ NADPH + H+ + Betaine aldehyde | cytosol_0 | 1.1.1.-, 1.1.1.1 | kb|g.24953.CDS.3162 or kb|g.24953.CDS.3561 | -
rxn10770_c0: choline dehydrogenase | NAD + Choline ⇌ NADH + H+ + Betaine aldehyde | cytosol_0 | 1.1.1.1 | kb|g.24953.CDS.3162 or kb|g.24953.CDS.3561 | -
rxn02914_c0: 3-Phosphoserine:2-oxoglutarate aminotransferase | 2-Oxoglutarate + phosphoserine ⇌ L-Glutamate + 3-Phosphonooxypyruvate | cytosol_0 | 2.6.1.52 | kb|g.24953.CDS.2695 | -
rxn01101_c0: 3-Phospho-D-glycerate:NAD+ 2-oxidoreductase | NAD + 3-Phosphoglycerate ⇌ NADH + H+ + 3-Phosphonooxypyruvate | cytosol_0 | 1.1.1.95 | kb|g.24953.CDS.2857 | -
rxn01102_c0: ATP:(R)-glycerate 3-phosphotransferase | ATP + Glycerate → 3-Phosphoglycerate + ADP + H+ | cytosol_0 | 2.7.1.31 | unknown gene | -
rxn06493_c0: dihydrolipoylprotein:NAD+ oxidoreductase | NAD + Dihydrolipolprotein ⇌ NADH + H+ + Lipoylprotein | cytosol_0 | 1.8.1.4 | ((kb|g.24953.CDS.2869)) or ((kb|g.24953.CDS.1365) and (kb|g.24953.CDS.2996)) or ((kb|g.24953.CDS.1365)) | -
rxn06377_c0: glycine lipoylprotein oxidoreductase decarboxylating and acceptor aminomethylating | Glycine + H+ + Lipoylprotein → CO2 + S-Aminomethyldihydrolipoylprotein | cytosol_0 | 1.4.4.2 | kb|g.24953.CDS.2996 | -
rxn06600_c0: S aminomethyldihydrolipoylprotein 6S tetrahydrofolate aminomethyltransferase ammonia forming | Tetrahydrofolate + S-Aminomethyldihydrolipoylprotein → NH3 + 5-10-Methylenetetrahydrofolate + Dihydrolipolprotein | cytosol_0 | 2.1.2.10 | ((kb|g.24953.CDS.4273) and (kb|g.24953.CDS.1365)) or ((kb|g.24953.CDS.221)) | -
rxn00692_c0: 5,10-Methylenetetrahydrofolate:glycine hydroxymethyltransferase | H2O + Glycine + 5-10-Methylenetetrahydrofolate ⇌ L-Serine + Tetrahydrofolate | cytosol_0 | 2.1.2.1 | kb|g.24953.CDS.3435 | -
rxn01964_c0: L serine hydro lyase adding 1 C indol 3 ylglycerol 3 phosphate L tryptophan and glyceraldehyde 3 phosphate forming | L-Serine + Indoleglycerol phosphate → H2O + L-Tryptophan + Glyceraldehyde3-phosphate | cytosol_0 | 4.2.1.20 | ((kb|g.24953.CDS.2890) and (kb|g.24953.CDS.2674)) or ((kb|g.24953.CDS.3486 or kb|g.24953.CDS.2139)) | -